Pathway: 2-Oxocarboxylic acid metabolism - Streptomyces violaceusniger
KEGG pathway svl01210
Organism: Streptomyces violaceusniger (Prokaryotes > Bacteria > Actinomycetota > Streptomyces)
The steps and any description are KEGG's general ones. This genome's genes are matched to them by orthology.
Class: Pathway map

2-Oxocarboxylic acids, also called 2-oxo acids and alpha-keto acids, are the most elementary set of metabolites that includes pyruvate (2-oxopropanoate), 2-oxobutanoate, oxaloacetate (2-oxosuccinate) and 2-oxoglutarate. This diagram illustrates the architecture of chain extension and modification reaction modules for 2-oxocarboxylic acids. The chain extension module RM001 is a tricarboxylic pathway where acetyl-CoA derived carbon is used to extend the chain length by one. The chain modification modules RM002 (including RM032) and RM033, together with a reductive amination step (RC00006 or RC00036), generate basic and branched-chain amino acids, respectively. The modification module RM030 is used in the biosynthesis of glucosinolates, a class of plant secondary metabolites, for conversion to oxime followed by addition of thio-glucose moiety. Furthermore, the chain extension from 2-oxoadipate to 2-oxosuberate is followed by coenzyme B biosynthesis in methonogenic archaea.

## Valine/isoleucine biosynthesis, pyruvate => valine / 2-oxobutanoate => isoleucine (module M00019, complete in this genome)
1. Pyruvate => (S)-2-Acetolactate. (S)-2-Acetolactate + CO2 <=> 2 Pyruvate (R00226, EC 2.2.1.6). Catalysed by acetolactate synthase I/II/III large subunit: Strvi_1864, Strvi_1991, Strvi_2785; acetolactate synthase I/III small subunit: Strvi_1865.
2. (S)-2-Acetolactate <=> 3-Hydroxy-3-methyl-2-oxobutanoic acid (R05071, EC 1.1.1.86). Catalysed by ketol-acid reductoisomerase: Strvi_1866.
3. 3-Hydroxy-3-methyl-2-oxobutanoic acid => (R)-2,3-Dihydroxy-3-methylbutanoate. (R)-2,3-Dihydroxy-3-methylbutanoate + NADP+ <=> 3-Hydroxy-3-methyl-2-oxobutanoic acid + NADPH + H+ (R04440, EC 1.1.1.86). Catalysed by ketol-acid reductoisomerase: Strvi_1866.
- Alternative to steps 2-3: (S)-2-Acetolactate => (R)-2,3-Dihydroxy-3-methylbutanoate. (R)-2,3-Dihydroxy-3-methylbutanoate + NADP+ <=> (S)-2-Acetolactate + NADPH + H+ (R04439, EC 1.1.1.86). Catalysed by ketol-acid reductoisomerase: Strvi_1866.
4. (R)-2,3-Dihydroxy-3-methylbutanoate => 3-Methyl-2-oxobutanoic acid. (R)-2,3-Dihydroxy-3-methylbutanoate <=> 3-Methyl-2-oxobutanoic acid + H2O (R04441, EC 4.2.1.9). Catalysed by dihydroxy-acid dehydratase: Strvi_0683.
5. 3-Methyl-2-oxobutanoic acid <=> L-Valine. L-Valine + 2-Oxoglutarate <=> 3-Methyl-2-oxobutanoic acid + L-Glutamate (R01214, EC 2.6.1.42). Catalysed by branched-chain amino acid aminotransferase: Strvi_1886, Strvi_2999.
6. New starting compound: 2-Oxobutanoate => (S)-2-Aceto-2-hydroxybutanoate. Pyruvate + 2-Oxobutanoate <=> (S)-2-Aceto-2-hydroxybutanoate + CO2 (R08648, EC 2.2.1.6). Catalysed by acetolactate synthase I/II/III large subunit: Strvi_1864, Strvi_1991, Strvi_2785; acetolactate synthase I/III small subunit: Strvi_1865.
7. (S)-2-Aceto-2-hydroxybutanoate <=> (R)-3-Hydroxy-3-methyl-2-oxopentanoate (R05069, EC 1.1.1.86). Catalysed by ketol-acid reductoisomerase: Strvi_1866.
8. (R)-3-Hydroxy-3-methyl-2-oxopentanoate => (R)-2,3-Dihydroxy-3-methylpentanoate. (R)-2,3-Dihydroxy-3-methylpentanoate + NADP+ <=> (R)-3-Hydroxy-3-methyl-2-oxopentanoate + NADPH + H+ (R05068, EC 1.1.1.86). Catalysed by ketol-acid reductoisomerase: Strvi_1866.
9. (R)-2,3-Dihydroxy-3-methylpentanoate => (S)-3-Methyl-2-oxopentanoic acid. (R)-2,3-Dihydroxy-3-methylpentanoate <=> (S)-3-Methyl-2-oxopentanoic acid + H2O (R05070, EC 4.2.1.9). Catalysed by dihydroxy-acid dehydratase: Strvi_0683.
10. (S)-3-Methyl-2-oxopentanoic acid <=> L-Isoleucine. L-Isoleucine + 2-Oxoglutarate <=> (S)-3-Methyl-2-oxopentanoic acid + L-Glutamate (R02199, EC 2.6.1.42). Catalysed by branched-chain amino acid aminotransferase: Strvi_1886, Strvi_2999.

## Citrate cycle, first carbon oxidation, oxaloacetate => 2-oxoglutarate (module M00010, complete in this genome)
1. Oxaloacetate + Acetyl-CoA => Citrate. Citrate + CoA <=> Acetyl-CoA + H2O + Oxaloacetate (R00351, EC 2.3.3.1). Catalysed by citrate synthase: Strvi_8029, Strvi_8708.
2. Citrate => Isocitrate. Citrate <=> cis-Aconitate + H2O (R01325, EC 4.2.1.3). Catalysed by aconitate hydratase: Strvi_2272, Strvi_5925. Then: Isocitrate <=> cis-Aconitate + H2O (R01900, EC 4.2.1.3). Catalysed by aconitate hydratase: Strvi_2272, Strvi_5925. Alternatively: Citrate <=> Isocitrate (R01324, EC 4.2.1.3). Catalysed by aconitate hydratase: Strvi_2272, Strvi_5925.
3. Isocitrate => 2-Oxoglutarate. Isocitrate + NADP+ <=> Oxalosuccinate + NADPH + H+ (R01899, EC 1.1.1.42). Catalysed by isocitrate dehydrogenase: Strvi_2940. Then: Oxalosuccinate <=> 2-Oxoglutarate + CO2 (R00268, EC 1.1.1.42). Catalysed by isocitrate dehydrogenase: Strvi_2940. Alternatively: Isocitrate + NADP+ <=> 2-Oxoglutarate + CO2 + NADPH + H+ (R00267, EC 1.1.1.42). Catalysed by isocitrate dehydrogenase: Strvi_2940.

## Ornithine biosynthesis, glutamate => ornithine (module M00028, complete in this genome)
1. L-Glutamate => N-Acetyl-L-glutamate. Acetyl-CoA + L-Glutamate <=> CoA + N-Acetyl-L-glutamate (R00259, EC 2.3.1.1). Catalysed by amino-acid N-acetyltransferase: Strvi_8872; glutamate N-acetyltransferase / amino-acid N-acetyltransferase: Strvi_2947; N-acetylglutamate synthase: Strvi_1452.
2. N-Acetyl-L-glutamate => N-Acetyl-L-glutamate 5-phosphate. ATP + N-Acetyl-L-glutamate <=> ADP + N-Acetyl-L-glutamate 5-phosphate (R02649, EC 2.7.2.8). Catalysed by acetylglutamate kinase: Strvi_2948.
3. N-Acetyl-L-glutamate 5-phosphate => N-Acetyl-L-glutamate 5-semialdehyde. N-Acetyl-L-glutamate 5-semialdehyde + Orthophosphate + NADP+ <=> N-Acetyl-L-glutamate 5-phosphate + NADPH + H+ (R03443, EC 1.2.1.38). Catalysed by N-acetyl-gamma-glutamyl-phosphate reductase: Strvi_2946.
4. N-Acetyl-L-glutamate 5-semialdehyde => N-Acetylornithine. N-Acetylornithine + 2-Oxoglutarate <=> N-Acetyl-L-glutamate 5-semialdehyde + L-Glutamate (R02283, EC 2.6.1.11). Catalysed by acetylornithine/N-succinyldiaminopimelate aminotransferase: Strvi_2949.
5. N-Acetylornithine => L-Ornithine. N-Acetylornithine + L-Glutamate <=> L-Ornithine + N-Acetyl-L-glutamate (R02282, EC 2.3.1.35). Catalysed by glutamate N-acetyltransferase / amino-acid N-acetyltransferase: Strvi_2947.

## Leucine biosynthesis, 2-oxoisovalerate => 2-oxoisocaproate (module M00432, complete in this genome)
1. 3-Methyl-2-oxobutanoic acid + Acetyl-CoA => alpha-Isopropylmalate. alpha-Isopropylmalate + CoA <=> Acetyl-CoA + 3-Methyl-2-oxobutanoic acid + H2O (R01213, EC 2.3.3.13). Catalysed by 2-isopropylmalate synthase: Strvi_1887, Strvi_7828, Strvi_9305.
2. alpha-Isopropylmalate => (2R,3S)-3-Isopropylmalate. alpha-Isopropylmalate <=> 2-Isopropylmaleate + H2O (R03968, EC 4.2.1.33). Catalysed by 3-isopropylmalate/(R)-2-methylmalate dehydratase large subunit: Strvi_1904, Strvi_9304; 3-isopropylmalate/(R)-2-methylmalate dehydratase small subunit: Strvi_1905, Strvi_9303. Then: (2R,3S)-3-Isopropylmalate <=> 2-Isopropylmaleate + H2O (R04001, EC 4.2.1.33). Catalysed by 3-isopropylmalate/(R)-2-methylmalate dehydratase large subunit: Strvi_1904, Strvi_9304; 3-isopropylmalate/(R)-2-methylmalate dehydratase small subunit: Strvi_1905, Strvi_9303.
3. (2R,3S)-3-Isopropylmalate => 4-Methyl-2-oxopentanoate. (2R,3S)-3-Isopropylmalate + NAD+ <=> (2S)-2-Isopropyl-3-oxosuccinate + NADH + H+ (R04426, EC 1.1.1.85). Catalysed by 3-isopropylmalate dehydrogenase: Strvi_1885, Strvi_9301. Then: 4-Methyl-2-oxopentanoate + CO2 <=> (2S)-2-Isopropyl-3-oxosuccinate (R01652). Non-enzymatic.

## Ectoine biosynthesis, aspartate => ectoine (module M00033, complete in this genome)
1. L-Aspartate => 4-Phospho-L-aspartate. ATP + L-Aspartate <=> ADP + 4-Phospho-L-aspartate (R00480, EC 2.7.2.4). Catalysed by aspartate kinase: Strvi_9040.
2. 4-Phospho-L-aspartate => L-Aspartate 4-semialdehyde. L-Aspartate 4-semialdehyde + Orthophosphate + NADP+ <=> 4-Phospho-L-aspartate + NADPH + H+ (R02291, EC 1.2.1.11). Catalysed by aspartate-semialdehyde dehydrogenase: Strvi_7933, Strvi_9039.
3. L-Aspartate 4-semialdehyde => L-2,4-Diaminobutanoate. L-Glutamate + L-Aspartate 4-semialdehyde <=> 2-Oxoglutarate + L-2,4-Diaminobutanoate (R06977, EC 2.6.1.76). Catalysed by diaminobutyrate-2-oxoglutarate transaminase: Strvi_2125, Strvi_6957.
4. L-2,4-Diaminobutanoate => N(gamma)-Acetyldiaminobutyrate. L-2,4-Diaminobutanoate + Acetyl-CoA <=> N(gamma)-Acetyldiaminobutyrate + CoA (R06978, EC 2.3.1.178). Catalysed by L-2,4-diaminobutyric acid acetyltransferase: Strvi_6956.
5. N(gamma)-Acetyldiaminobutyrate => Ectoine. N(gamma)-Acetyldiaminobutyrate <=> H2O + Ectoine (R06979, EC 4.2.1.108). Catalysed by L-ectoine synthase: Strvi_6958.

## Isoleucine biosynthesis, pyruvate => 2-oxobutanoate (module M00535, partly present)
1. Pyruvate => (R)-2-Methylmalate. Reaction R07399. No gene is listed for this step.
2. (R)-2-Methylmalate => 2-Methylmaleate. (R)-2-Methylmalate <=> 2-Methylmaleate + H2O (R03896, EC 4.2.1.35). Catalysed by 3-isopropylmalate/(R)-2-methylmalate dehydratase large subunit: Strvi_1904, Strvi_9304; 3-isopropylmalate/(R)-2-methylmalate dehydratase small subunit: Strvi_1905, Strvi_9303.
3. 2-Methylmaleate => D-erythro-3-Methylmalate. 2-Methylmaleate + H2O <=> D-erythro-3-Methylmalate (R03898, EC 4.2.1.35). Catalysed by 3-isopropylmalate/(R)-2-methylmalate dehydratase large subunit: Strvi_1904, Strvi_9304; 3-isopropylmalate/(R)-2-methylmalate dehydratase small subunit: Strvi_1905, Strvi_9303.
4. D-erythro-3-Methylmalate => 2-Oxobutanoate. 2-Oxobutanoate + CO2 + NADH + H+ <=> D-erythro-3-Methylmalate + NAD+ (R00994, EC 1.1.1.85). Catalysed by 3-isopropylmalate dehydrogenase: Strvi_1885, Strvi_9301.

## Further reactions
- 2-Oxoglutarate <=> L-Glutamate. L-Alanine + 2-Oxoglutarate <=> Pyruvate + L-Glutamate (R00258, EC 2.6.1.2). Catalysed by alanine-synthesizing transaminase: Strvi_1289.
- Links 2-Oxoglutarate + L-Phenylalanine and L-Glutamate + Phenylpyruvate. L-Phenylalanine + 2-Oxoglutarate <=> Phenylpyruvate + L-Glutamate (R00694, EC 2.6.1.1). Catalysed by aspartate aminotransferase: Strvi_0853, Strvi_2533, Strvi_6202.
- Links 2-Oxoglutarate + L-Tyrosine and L-Glutamate + 3-(4-Hydroxyphenyl)pyruvate. L-Tyrosine + 2-Oxoglutarate <=> 3-(4-Hydroxyphenyl)pyruvate + L-Glutamate (R00734, EC 2.6.1.1). Catalysed by aspartate aminotransferase: Strvi_0853, Strvi_2533, Strvi_6202.
- 2-Oxoglutarate => Succinyl-CoA. 2 Reduced ferredoxin + Succinyl-CoA + CO2 + 2 H+ <=> 2 Oxidized ferredoxin + 2-Oxoglutarate + CoA (R01197, EC 1.2.7.11, 1.2.7.3). Catalysed by 2-oxoglutarate/2-oxoacid ferredoxin oxidoreductase subunit alpha: Strvi_0804; 2-oxoglutarate/2-oxoacid ferredoxin oxidoreductase subunit beta: Strvi_0803.
- 2-Oxoglutarate => Succinyl-CoA. 2-Oxoglutarate + CoA + NAD+ <=> Succinyl-CoA + CO2 + NADH + H+ (R08549, EC 1.2.1.105). Catalysed by dihydrolipoyl dehydrogenase: Strvi_4075, Strvi_7257; multifunctional 2-oxoglutarate metabolism enzyme: Strvi_1610.
- 2-Oxoadipate => Glutaryl-CoA. 2-Oxoadipate + CoA + NAD+ <=> Glutaryl-CoA + CO2 + NADH + H+ (R01933, EC 1.2.1.-). Catalysed by dihydrolipoyl dehydrogenase: Strvi_4075, Strvi_7257.
- 2-Oxoadipate <=> L-2-Aminoadipate. L-2-Aminoadipate + 2-Oxoglutarate <=> 2-Oxoadipate + L-Glutamate (R01939, EC 2.6.1.39). Catalysed by 2-aminoadipate transaminase: Strvi_5312.
- Pyruvate => Acetyl-CoA. Pyruvate + CoA + NAD+ <=> Acetyl-CoA + CO2 + NADH + H+ (R00209, EC 1.2.1.104). Catalysed by pyruvate dehydrogenase E1 component: Strvi_4019, Strvi_7260, Strvi_7525; dihydrolipoyl dehydrogenase: Strvi_4075, Strvi_7257; pyruvate dehydrogenase E2 component (dihydrolipoyllysine-residue acetyltransferase): Strvi_7258.
- Pyruvate => Acetyl-CoA. 2 Reduced ferredoxin + Acetyl-CoA + CO2 + 2 H+ <=> 2 Oxidized ferredoxin + Pyruvate + CoA (R01196, EC 1.2.7.11). Catalysed by 2-oxoglutarate/2-oxoacid ferredoxin oxidoreductase subunit alpha: Strvi_0804; 2-oxoglutarate/2-oxoacid ferredoxin oxidoreductase subunit beta: Strvi_0803.
- 3-Methyl-2-oxobutanoic acid => 2-Methylpropanoyl-CoA. 3-Methyl-2-oxobutanoic acid + CoA + NAD+ <=> 2-Methylpropanoyl-CoA + CO2 + NADH + H+ (R01210, EC 1.2.1.25). Catalysed by 2-oxoisovalerate dehydrogenase E1 component subunit alpha: Strvi_0298, Strvi_0311; 2-oxoisovalerate dehydrogenase E1 component subunit beta: Strvi_0299, Strvi_0312; dihydrolipoyl dehydrogenase: Strvi_4075, Strvi_7257; 2-oxoisovalerate dehydrogenase E2 component (dihydrolipoyl transacylase): Strvi_0300, Strvi_0313.
- 2-Oxobutanoate <=> (S)-2-Aminobutanoate. (S)-2-Aminobutanoate + 2-Oxoglutarate <=> 2-Oxobutanoate + L-Glutamate (R10991, EC 2.6.1.42). Catalysed by branched-chain amino acid aminotransferase: Strvi_1886, Strvi_2999.
- (S)-3-Methyl-2-oxopentanoic acid => (S)-2-Methylbutanoyl-CoA. (S)-3-Methyl-2-oxopentanoic acid + CoA + NAD+ <=> (S)-2-Methylbutanoyl-CoA + CO2 + NADH + H+ (R03171, EC 1.2.1.25). Catalysed by 2-oxoisovalerate dehydrogenase E1 component subunit alpha: Strvi_0298, Strvi_0311; 2-oxoisovalerate dehydrogenase E1 component subunit beta: Strvi_0299, Strvi_0312; dihydrolipoyl dehydrogenase: Strvi_4075, Strvi_7257; 2-oxoisovalerate dehydrogenase E2 component (dihydrolipoyl transacylase): Strvi_0300, Strvi_0313.
- Oxaloacetate <=> L-Aspartate. L-Aspartate + 2-Oxoglutarate <=> Oxaloacetate + L-Glutamate (R00355, EC 2.6.1.1). Catalysed by aspartate aminotransferase: Strvi_0853, Strvi_2533, Strvi_6202.
- alpha-Isopropylmalate => (2R,3S)-3-Isopropylmalate. (2R,3S)-3-Isopropylmalate <=> alpha-Isopropylmalate (R10170, EC 4.2.1.33). Catalysed by 3-isopropylmalate/(R)-2-methylmalate dehydratase large subunit: Strvi_1904, Strvi_9304; 3-isopropylmalate/(R)-2-methylmalate dehydratase small subunit: Strvi_1905, Strvi_9303.
- (2R,3S)-3-Isopropylmalate => 4-Methyl-2-oxopentanoate. (2R,3S)-3-Isopropylmalate + NAD+ <=> 4-Methyl-2-oxopentanoate + CO2 + NADH + H+ (R10052, EC 1.1.1.85). Catalysed by 3-isopropylmalate dehydrogenase: Strvi_1885, Strvi_9301.
- 4-Methyl-2-oxopentanoate <=> L-Leucine. L-Leucine + 2-Oxoglutarate <=> 4-Methyl-2-oxopentanoate + L-Glutamate (R01090, EC 2.6.1.42). Catalysed by branched-chain amino acid aminotransferase: Strvi_1886, Strvi_2999.
- 4-Methyl-2-oxopentanoate => 3-Methylbutanoyl-CoA. 4-Methyl-2-oxopentanoate + CoA + NAD+ <=> 3-Methylbutanoyl-CoA + CO2 + NADH + H+ (R01651, EC 1.2.1.25). Catalysed by 2-oxoisovalerate dehydrogenase E1 component subunit alpha: Strvi_0298, Strvi_0311; 2-oxoisovalerate dehydrogenase E1 component subunit beta: Strvi_0299, Strvi_0312; dihydrolipoyl dehydrogenase: Strvi_4075, Strvi_7257; 2-oxoisovalerate dehydrogenase E2 component (dihydrolipoyl transacylase): Strvi_0300, Strvi_0313.
- L-Alanine <=> Pyruvate. L-Alanine + Glyoxylate <=> Pyruvate + Glycine (R00369, EC 2.6.1.-). Catalysed by 2-aminoadipate transaminase: Strvi_5312.
- 2-(2'-Methylthio)ethylmalic acid <=> 3-(2'-Methylthio)ethylmalic acid (R08620, EC 4.2.1.170). Catalysed by 3-isopropylmalate/(R)-2-methylmalate dehydratase large subunit: Strvi_1904, Strvi_9304.
- Links 2-Oxo-5-methylthiopentanoic acid and Homomethionine. 2-Oxo-5-methylthiopentanoic acid + L-Amino acid <=> Homomethionine + 2-Oxo acid (R08622, EC 2.6.1.-). Catalysed by branched-chain amino acid aminotransferase: Strvi_1886, Strvi_2999.
- 2-(3'-Methylthio)propylmalic acid <=> 3-(3'-Methylthio)propylmalic acid (R08624, EC 4.2.1.170). Catalysed by 3-isopropylmalate/(R)-2-methylmalate dehydratase large subunit: Strvi_1904, Strvi_9304.
- Links 2-Oxo-6-methylthiohexanoic acid and Dihomomethionine. 2-Oxo-6-methylthiohexanoic acid + L-Amino acid <=> Dihomomethionine + 2-Oxo acid (R08626, EC 2.6.1.-). Catalysed by branched-chain amino acid aminotransferase: Strvi_1886, Strvi_2999.
- 2-(4'-Methylthio)butylmalic acid <=> 3-(4'-Methylthio)butylmalic acid (R08628, EC 4.2.1.170). Catalysed by 3-isopropylmalate/(R)-2-methylmalate dehydratase large subunit: Strvi_1904, Strvi_9304.
- 2-(5'-Methylthio)pentylmalic acid <=> 3-(5'-Methylthio)pentylmalic acid (R08634, EC 4.2.1.170). Catalysed by 3-isopropylmalate/(R)-2-methylmalate dehydratase large subunit: Strvi_1904, Strvi_9304.
- 2-(6'-Methylthio)hexylmalic acid <=> 3-(6'-Methylthio)hexylmalic acid (R08641, EC 4.2.1.170). Catalysed by 3-isopropylmalate/(R)-2-methylmalate dehydratase large subunit: Strvi_1904, Strvi_9304.
- 2-(7'-Methylthio)heptylmalic acid <=> 3-(7'-Methylthio)heptylmalic acid (R08645, EC 4.2.1.170). Catalysed by 3-isopropylmalate/(R)-2-methylmalate dehydratase large subunit: Strvi_1904, Strvi_9304.

## Modules complete in this genome
- Valine/isoleucine biosynthesis, pyruvate => valine / 2-oxobutanoate => isoleucine (M00019)
- Ornithine biosynthesis, glutamate => ornithine (M00028)
- Ectoine biosynthesis, aspartate => ectoine (M00033)
- Citrate cycle, first carbon oxidation, oxaloacetate => 2-oxoglutarate (M00010)
- Citrate cycle, second carbon oxidation, 2-oxoglutarate => oxaloacetate (M00011)
- Leucine biosynthesis, 2-oxoisovalerate => 2-oxoisocaproate (M00432)
- Pyruvate oxidation, pyruvate => acetyl-CoA (M00307)

## Related pathways
- Citrate cycle (TCA cycle); Arginine biosynthesis; Alanine, aspartate and glutamate metabolism; Glycine, serine and threonine metabolism; Cysteine and methionine metabolism; Valine, leucine and isoleucine biosynthesis; Lysine biosynthesis; Lysine degradation; Pyruvate metabolism; Propanoate metabolism; Methane metabolism
